Tyrosine metabolism in Acinetobacter pittii ANC 3678
Subsystem of AGORA2 Acinetobacter pittii ANC 3678, a genome-scale metabolic model of Acinetobacter pittii ANC 3678, version 2.01. It holds 10 reactions and 30 genes.

1. 3, 4-Dihydroxyphenylethyleneglycol:NAD+ Oxidoreductase (34DHOXPEGOX), EC 1.1.1.1
   3,4-Dihydroxymandelaldehyde + H+ + NADH <-> 3,4-Dihydroxyphenylethyleneglycol + NAD+  (cytosol)
   Genes: WP_000931664.1 or F930_RS08620 or WP_002126642.1 or WP_002118084.1 or F930_RS14405 or WP_001038512.1 or F930_RS05870 or F930_RS14110

2. 5 carboxymethyl 2 hydroxymuconate delta isomerase (5CM2HMUDI), EC 5.3.3.10
   5-Carboxymethyl-2-hydroxymuconate <-> 5-Carboxy-2-oxohept-3-enedioate  (cytosol)
   Genes: F930_RS14120

3. Arogenate dehydrogenase (NAD+) (L_AROND), EC 1.3.1.43
   L-Arogenate + NAD+ <-> CO2 + NADH + L-tyrosine  (cytosol)
   Genes: 1217673.3.1485_23.peg

4. Tyrosine Transaminase (TYRTA), EC 2.6.1.1, 2.6.1.5, 2.6.1.57, 2.6.1.9
   2-Oxoglutarate + L-tyrosine <-> 3-(4-hydroxyphenyl)pyruvate + L-glutamate  (cytosol)
   Genes: 1217673.3.131_21.peg or 1217673.3.1465_21.peg or 1217673.3.1773_21.peg or 1217673.3.2255_21.peg or 1217673.3.2291_21.peg or 1217673.3.2311_21.peg or 1217673.3.2421_21.peg or 1217673.3.3116_20.peg or 1217673.3.3328_16.peg or 1217673.3.3384_21.peg or 1217673.3.574_21.peg or 1217673.3.650_21.peg

5. 4-Hydroxyphenylpyruvate:Oxygen Oxidoreductase (34HPPOR), EC 1.13.11.27
   3-(4-hydroxyphenyl)pyruvate + O2 -> CO2 + homogentisate  (cytosol)
   Genes: (F930_RS08720 or WP_005066617.1) or (F930_RS08720 or WP_005066617.1)

6. 3-Maleylpyruvate cis-trans-isomerase (MPTI)
   Maleylpyruvate <-> 3-Fumarylpyruvate  (cytosol)
   Genes: WP_002117532.1

7. prephenate dehydrogenase (PPND), EC 1.3.1.12
   NAD+ + Prephenate -> 3-(4-hydroxyphenyl)pyruvate + CO2 + NADH  (cytosol)
   Genes: 1217673.3.1485_23.peg

8. PrephenateNADP+ oxidoreductase(decarboxylating) (PPND2), EC 1.3.1.13
   NADP+ + Prephenate -> 3-(4-hydroxyphenyl)pyruvate + CO2 + NADPH  (cytosol)
   Genes: F930_RS13175

9. ATP:[protein]-L-tyrosine O-phosphotransferase (receptor-type) (PTPT)
   ATP + H+ + Protein tyrosine <-> Protein Tyrosine Phosphate + ADP  (cytosol)
   Genes: WP_002121094.1 or WP_002121907.1 or WP_025469792.1

10. Tyramine:Oxygen Oxidoreductase (Deaminating) (Flavin-Containing) (Cytosol) (TYROXDAc), EC 1.4.3.21, 1.4.3.4, 1.4.9.2, 1.4.99.4
   H2O + O2 + Tyramine -> (4-hydroxyphenyl)acetaldehyde + Hydrogen peroxide + Ammonium  (cytosol)
   Genes: F930_RS15360